Cutibacterium_acnes_KPA171202_SEED_model (Waschina/gapseqEval): Fatty acid biosynthesis
Organism: Cutibacterium acnes KPA171202
20 reactions and 7 genes.
The model file names no subsystems; reactions are grouped by the subsystem or pathway that their identifiers have in BiGG, VMH, KEGG or MetaCyc, so a group may be only a fragment of its pathway.

1. Dodecanoyl acyl carrier protein malonyl CoA C acyltransferasedecarboxylating oxoacyl and enoyl reducing (rxn05324_c0), EC 1.3.1.9, 2.3.1.86
   NADH + 2 H+ + (2E)-Dodecenoyl-[acp] -> NAD + Dodecanoyl-ACP  (cytosol_0)
   Genes: fig|267747.46.peg.1672

2. dodecanoyl acyl carrier protein malonyl acyl carrier protein C acyltransferase decarboxylating (rxn05345_c0), EC 2.3.1.179, 2.3.1.180, 2.3.1.41
   Dodecanoyl-ACP + Malonyl-acyl-carrierprotein- -> CO2 + 3-oxotetradecanoyl-acp + ACP  (cytosol_0)
   Genes: fig|267747.46.peg.1077 and fig|267747.46.peg.1079

3. Acyl carrier protein acetyltransferase (rxn05458_c0)
   CoA + H+ + hexadecanoyl-acp <-> Palmitoyl-CoA + ACP  (cytosol_0)
   Genes: fig|267747.46.peg.1080

4. Malonyl CoA acyl carrier protein S malonyltransferase (rxn05465_c0), EC 2.3.1.39, 2.3.1.85, 2.3.1.86
   H+ + Malonyl-CoA + ACP <-> CoA + Malonyl-acyl-carrierprotein-  (cytosol_0)
   Genes: fig|267747.46.peg.1080

5. butyryl acyl carrier protein malonyl acyl carrier protein C acyltransferase decarboxylating (rxn05346_c0), EC 2.3.1.179, 2.3.1.180, 2.3.1.41
   Butyryl-ACP + Malonyl-acyl-carrierprotein- -> CO2 + 3-Oxohexanoyl-[acp] + ACP  (cytosol_0)
   Genes: fig|267747.46.peg.1077 and fig|267747.46.peg.1079

6. acetyl-CoA:[acyl-carrier-protein] S-acetyltransferase (rxn05349_c0), EC 2.3.1.179, 2.3.1.180, 2.3.1.38
   Acetyl-CoA + ACP <-> CoA + Acetyl-ACP  (cytosol_0)
   Genes: fig|267747.46.peg.1079 and fig|267747.46.peg.1077

7. Acyl acyl carrier protein malonyl acyl carrier protein C acyltransferase decarboxylating (rxn05347_c0), EC 2.3.1.179, 2.3.1.180, 2.3.1.41
   Malonyl-acyl-carrierprotein- + Acetyl-ACP -> CO2 + Acetoacetyl-ACP + ACP  (cytosol_0)
   Genes: fig|267747.46.peg.1077 and fig|267747.46.peg.1079

8. hexanoyl acyl carrier protein malonyl acyl carrier protein C acyltransferase decarboxylating (rxn05350_c0), EC 2.3.1.179, 2.3.1.180, 2.3.1.41
   H+ + Hexanoyl-ACP + Malonyl-acyl-carrierprotein- -> CO2 + 3-oxooctanoyl-acp + ACP  (cytosol_0)
   Genes: fig|267747.46.peg.1079 and fig|267747.46.peg.1077

9. Decanoyl acyl carrier protein malonyl acyl carrier protein C acyltransferase decarboxylating (rxn05348_c0), EC 2.3.1.179, 2.3.1.180, 2.3.1.41
   Decanoyl-ACP + Malonyl-acyl-carrierprotein- -> CO2 + 3-oxododecanoyl-acp + ACP  (cytosol_0)
   Genes: fig|267747.46.peg.1079 and fig|267747.46.peg.1077

10. Tetradecanoyl acyl carrier protein malonyl acyl carrier protein C acyltransferase decarboxylating (rxn05344_c0), EC 2.3.1.179, 2.3.1.180, 2.3.1.41
   Myristoyl-ACP + Malonyl-acyl-carrierprotein- -> CO2 + 3-oxohexadecanoyl-acp + ACP  (cytosol_0)
   Genes: fig|267747.46.peg.1077 and fig|267747.46.peg.1079

11. Octanoyl acyl carrier protein malonyl acyl carrier protein C acyltransferase decarboxylating (rxn05343_c0), EC 2.3.1.179, 2.3.1.180, 2.3.1.41
   Octanoyl-ACP + Malonyl-acyl-carrierprotein- -> CO2 + 3-oxodecanoyl-acp + ACP  (cytosol_0)
   Genes: fig|267747.46.peg.1077 and fig|267747.46.peg.1079

12. Decanoyl acyl carrier protein malonyl CoA C acyltransferasedecarboxylating oxoacyl and enoyl reducing (rxn05327_c0), EC 1.3.1.9, 2.3.1.86
   NADH + 2 H+ + (2E)-Decenoyl-[acp] -> NAD + Decanoyl-ACP  (cytosol_0)
   Genes: fig|267747.46.peg.1672

13. Butyryl acyl carrier protein malonyl CoA C acyltransferasedecarboxylating oxoacyl and enoyl reducing (rxn05322_c0), EC 1.3.1.9, 2.3.1.86
   NADH + 2 H+ + But-2-enoyl-[acyl-carrier protein] -> NAD + Butyryl-ACP  (cytosol_0)
   Genes: fig|267747.46.peg.1672

14. rxn07579 (rxn07579_c0), EC 1.3.1.-, 1.3.1.9
   NADH + H+ + (2E)-Octadecenoyl-[acp] <-> NAD + Stearoyl-[acyl-carrier protein]  (cytosol_0)
   Genes: fig|267747.46.peg.1672

15. Octanoyl acyl carrier protein malonyl CoA C acyltransferasedecarboxylating oxoacyl and enoyl reducing (rxn05325_c0), EC 1.3.1.9, 2.3.1.86
   NADH + H+ + (2E)-Octenoyl-[acp] -> NAD + Octanoyl-ACP  (cytosol_0)
   Genes: fig|267747.46.peg.1672

16. Palmitate:CoA ligase (AMP-forming) (rxn00947_c0), EC 6.2.1.3
   ATP + CoA + Palmitate -> PPi + AMP + H+ + Palmitoyl-CoA  (cytosol_0)
   Genes: fig|267747.46.peg.2409 or fig|267747.46.peg.1878 or fig|267747.46.peg.1775

17. Hexadecanoyl acyl carrier protein malonyl CoA C acyltransferasedecarboxylating oxoacyl and enoyl reducing (rxn05328_c0), EC 1.3.1.9, 2.3.1.86
   NADH + H+ + (2E)-Hexadecenoyl-[acp] -> NAD + hexadecanoyl-acp  (cytosol_0)
   Genes: fig|267747.46.peg.1672

18. Tetradecanoyl acyl carrier protein malonyl CoA C acyltransferasedecarboxylating oxoacyl and enoyl reducing (rxn05323_c0), EC 1.3.1.9, 2.3.1.86
   NAD + Myristoyl-ACP <-> NADH + 2 H+ + (2E)-Tetradecenoyl-[acp]  (cytosol_0)
   Genes: fig|267747.46.peg.1672

19. (3R)-3-Hydroxypalmitoyl-[acyl-carrier-protein] hydro-lyase (rxn05335_c0), EC 2.3.1.85, 2.3.1.86, 4.2.1.59
   H2O + (2E)-Tetradecenoyl-[acp] -> HMA  (cytosol_0)
   Genes: unknown gene

20. Hexanoyl acyl carrier protein malonyl CoA C acyltransferasedecarboxylating oxoacyl and enoyl reducing (rxn05326_c0), EC 1.3.1.9, 2.3.1.86
   NADH + H+ + (2E)-Hexenoyl-[acp] -> NAD + Hexanoyl-ACP  (cytosol_0)
   Genes: fig|267747.46.peg.1672

Genes: fig|267747.46.peg.1077, fig|267747.46.peg.1079, fig|267747.46.peg.1672, fig|267747.46.peg.1080, fig|267747.46.peg.2409, fig|267747.46.peg.1878, fig|267747.46.peg.1775